Folate Metabolism in an organism or community that the file does not name
Subsystem of ModelinRefCondition_sucsal_c (bgoli/cbmpy-dev), a genome-scale metabolic model of an organism or community that the file does not name. It holds 12 reactions.
The model file names no subsystems; reactions are grouped by the subsystem or pathway that their identifiers have in BiGG, VMH, KEGG or MetaCyc, so a group may be only a fragment of its pathway.

1. 2-amino-4-hydroxy-6-hydroxymethyldihydropteridine diphosphokinase
   ATP + 2-Amino-4-hydroxy-6-hydroxymethyl-7,8-dihydropteridine → H+ + AMP + 2-Amino-4-hydroxy-6-hydroxymethyl-7,8-dihydropteridine diphosphate  (cytosol)

2. dihydropteroate synthase, EC 2.5.1.15
   2-Amino-4-hydroxy-6-hydroxymethyl-7,8-dihydropteridine diphosphate + 4-Aminobenzoate → Diphosphate + Dihydropteroate  (cytosol)

3. aminomethyltransferase
   H+ + 5-Formyltetrahydrofolate ⇌ H2O + 5,10-Methenyltetrahydrofolate  (cytosol)

4. methenyltetrahydrofolate cyclohydrolase, EC 1.5.1.15, 3.5.4.9
   H2O + 5,10-Methenyltetrahydrofolate ⇌ H+ + 10-Formyltetrahydrofolate  (cytosol)

5. formyltetrahydrofolate deformylase, EC 3.5.1.10
   H2O + 10-Formyltetrahydrofolate → H+ + 5,6,7,8-Tetrahydrofolate + Formate  (cytosol)

6. formate-tetrahydrofolate ligase, EC 6.3.4.3
   ATP + 5,6,7,8-Tetrahydrofolate + Formate → ADP + Phosphate + 10-Formyltetrahydrofolate  (cytosol)

7. Glycine Cleavage System, EC 1.4.4.2, 1.8.1.4, 2.1.2.10
   Nicotinamide adenine dinucleotide + 5,6,7,8-Tetrahydrofolate + Glycine → Nicotinamide adenine dinucleotide - reduced + CO2 + Ammonium + 5,10-Methylenetetrahydrofolate  (cytosol)

8. 5,10-methylenetetrahydrofolate reductase (NADH), EC 1.5.1.20
   2 H+ + Nicotinamide adenine dinucleotide - reduced + 5,10-Methylenetetrahydrofolate → Nicotinamide adenine dinucleotide + 5-Methyltetrahydrofolate  (cytosol)

9. methylenetetrahydrofolate dehydrogenase (NADP), EC 1.5.1.5
   Nicotinamide adenine dinucleotide phosphate + 5,10-Methylenetetrahydrofolate → Nicotinamide adenine dinucleotide phosphate - reduced + 5,10-Methenyltetrahydrofolate  (cytosol)

10. methylenetetrahydrofolate dehydrogenase (NAD), EC 1.5.1.15
   Nicotinamide adenine dinucleotide + 5,10-Methylenetetrahydrofolate → Nicotinamide adenine dinucleotide - reduced + 5,10-Methenyltetrahydrofolate  (cytosol)

11. Tetrahydrofolate_L-glutamate gamma-ligase (ADP-forming), EC 6.3.2.17
   ATP + L-Glutamate + 5,6,7,8-Tetrahydrofolate ⇌ ADP + H+ + Phosphate + Tetrahydrofolyl-[Glu](2)  (cytosol)

12. Glycolaldehyde dehydrogenase, EC 1.2.1.21
   Nicotinamide adenine dinucleotide + H2O + Glycolaldehyde → 2 H+ + Nicotinamide adenine dinucleotide - reduced + Glycolate  (cytosol)